L-lactaldehyde degradation (anaerobic) in an organism or community that the file does not name
Subsystem of Gallimonas_sp944367465_corn_gapFilled_adapted (ParkinsonLab/Chicken_microbiome), a genome-scale metabolic model of an organism or community that the file does not name. It holds 4 reactions and 2 genes.

1. 1,2-Ethanediol:NAD+ oxidoreductase, EC 1.1.1.77
   NAD + 1,2-Ethanediol <-> H+ + NADH + Glycolaldehyde  (cytosol)
   Genes: k141_104_2470_3609 or k141_272_953_3535

2. Propane-1,2-diol:NAD+ oxidoreductase, EC 1.1.1.77
   NAD + 1,2-Propanediol <-> H+ + NADH + L-Lactaldehyde  (cytosol)
   Genes: k141_104_2470_3609 or k141_272_953_3535

3. (S)-Propane-1,2-diol:NAD+ oxidoreductase, EC 1.1.1.77
   NAD + (2S)-propane-1,2-diol <-> H+ + NADH + L-Lactaldehyde  (cytosol)
   Genes: k141_104_2470_3609 or k141_272_953_3535

4. (R)-Propane-1,2-diol:NAD+ oxidoreductase, EC 1.1.1.77
   NAD + (R)-1,2-Propanediol <-> H+ + NADH + D-Lactaldehyde  (cytosol)
   Genes: k141_104_2470_3609 or k141_272_953_3535

Genes: k141_104_2470_3609, k141_272_953_3535